Transport, solvent extrusion in an organism or community that the file does not name
Subsystem of SRR9206443.asm1 (Gibbons-Lab/2021_microbiome_course_data), a genome-scale metabolic model of an organism or community that the file does not name. It holds 14 reactions and 8 genes.
The model file names no subsystems; reactions are grouped by the subsystem or pathway that their identifiers have in BiGG, VMH, KEGG or MetaCyc, so a group may be only a fragment of its pathway.

1. Ampicilin  transport out via proton antiport TtgABC system  cytoplasmexternal
   Ampicillin [cytosol] + H+ [periplasm] => Ampicillin [extracellular space] + H+ [cytosol]
   Genes: k141_115_8 or (k141_107_42 and k141_107_43 and k141_18_74)

2. Ampicilin  transport out via proton antiport TtgABC system  periplasmexternal
   Ampicillin [periplasm] + H+ [periplasm] => Ampicillin [extracellular space] + H+ [cytosol]
   Genes: k141_115_8 or (k141_107_42 and k141_107_43 and k141_18_74)

3. Chloramphenicol extrusion
   Chloramphenicol [cytosol] + H+ [periplasm] => Chloramphenicol [extracellular space] + H+ [cytosol]
   Genes: k141_115_8 or (k141_107_42 and k141_107_43 and k141_18_74)

4. Formaldehyde extrusion pump
   Formaldehyde [cytosol] + H+ [periplasm] => Formaldehyde [extracellular space] + H+ [cytosol]
   Genes: k141_93_131 and k141_93_132 and k141_93_133

5. Formaldehyde extrusion  pp
   Formaldehyde [cytosol] + H+ [periplasm] => Formaldehyde [periplasm] + H+ [cytosol]
   Genes: k141_183_28

6. Indole transport out via proton antiport  cytosolexternal
   H+ [periplasm] + Indole [cytosol] => H+ [cytosol] + Indole [extracellular space]
   Genes: k141_115_8 or (k141_107_42 and k141_107_43 and k141_18_74)

7. Indole transport out via proton antiport  periplasmexternal
   H+ [periplasm] + Indole [periplasm] => H+ [cytosol] + Indole [extracellular space]
   Genes: k141_115_8 or (k141_107_42 and k141_107_43 and k141_18_74)

8. M xylene  transport out via proton antiport  cytosolexternal
   H+ [periplasm] + M-Xylene [cytosol] => H+ [cytosol] + M-Xylene [extracellular space]
   Genes: k141_115_8 or (k141_107_42 and k141_107_43 and k141_18_74)

9. M xylene transport out via proton antiport  periplasmexternal
   H+ [periplasm] + M-Xylene [periplasm] => H+ [cytosol] + M-Xylene [extracellular space]
   Genes: k141_115_8 or (k141_107_42 and k141_107_43 and k141_18_74)

10. P xylene  transport out via proton antiport  cytosolexternal
   H+ [periplasm] + P-methyltoluene [cytosol] => H+ [cytosol] + P-methyltoluene [extracellular space]
   Genes: k141_115_8 or (k141_107_42 and k141_107_43 and k141_18_74)

11. P xylene transport out via proton antiport  periplasmexternal
   H+ [periplasm] + P-methyltoluene [periplasm] => H+ [cytosol] + P-methyltoluene [extracellular space]
   Genes: k141_115_8 or (k141_107_42 and k141_107_43 and k141_18_74)

12. Toluene  transport out via proton antiport  cytosolexternal
   H+ [periplasm] + Toluene [cytosol] => H+ [cytosol] + Toluene [extracellular space]
   Genes: k141_115_8 or (k141_107_42 and k141_107_43 and k141_18_74)

13. Toluene transport out via proton antiport  periplasmexternal
   H+ [periplasm] + Toluene [periplasm] => H+ [cytosol] + Toluene [extracellular space]
   Genes: k141_115_8 or (k141_107_42 and k141_107_43 and k141_18_74)

14. Tetracycline transport via TtgABC  system
   H+ [periplasm] + Tetracycline [cytosol] => H+ [cytosol] + Tetracycline [extracellular space]
   Genes: k141_115_8 or (k141_107_42 and k141_107_43 and k141_18_74)

Genes: k141_115_8, k141_107_42, k141_107_43, k141_18_74, k141_93_131, k141_93_132, k141_93_133, k141_183_28